Oxidative phosphorylation in Saccharomyces cerevisiae S288C
Subsystem of The Consensus Genome-Scale Metabolic Model of Yeast (hongzhonglu/digital_cell_course), a genome-scale metabolic model of Saccharomyces cerevisiae S288C. It holds 12 reactions and 55 genes.

reaction | equation | compartment | EC | gene rule | PMID
r_0226: ATP synthase | ADP [mitochondrion] + 3 H+ [cytoplasm] + phosphate [mitochondrion] → ATP [mitochondrion] + 2 H+ [mitochondrion] + H2O [mitochondrion] | several | 3.6.3.14 | ATP8 [Q0080] and ATP6 [Q0085] and OLI1 [Q0130] and ATP1 [YBL099W] and ATP3 [YBR039W] and ATP16 [YDL004W] and ATP5 [YDR298C] and ATP17 [YDR377W] and ATP2 [YJR121W] and ATP7 [YKL016C] and ATP14 [YLR295C] and ATP18 [YML081C-A] and ATP4 [YPL078C] and ATP15 [YPL271W] and TIM11 [YDR322C-A] and ATP20 [YPR020W] and ATP19 [YOL077W-A] | 6223276, 10576729
r_0568: inorganic diphosphatase | diphosphate + H2O → H+ + 2 phosphate | cytoplasm | 3.6.1.1 | IPP1 [YBR011C] | 8224193
r_0569: inorganic diphosphatase | diphosphate + H2O → H+ + 2 phosphate | mitochondrion | 3.6.1.1 | PPA2 [YMR267W] | 1648084
r_0770: NADH dehydrogenase, cytosolic/mitochondrial | H+ [cytoplasm] + NADH [cytoplasm] + ubiquinone-6 [mitochondrion] → NAD [cytoplasm] + ubiquinol-6 [mitochondrion] | several | 1.6.5.9 | NDE2 [YDL085W] or NDE1 [YMR145C] | 9733747
r_4722: polyphosphate polymerase, c | 2 ATP [cytoplasm] + H2O [cytoplasm] → 2 ADP [cytoplasm] + H+ [cytoplasm] + polyphosphate [vacuole] | several | 2.7.4.1 | VTC4 [YJL012C] | -
r_4723: polyphosphate phosphohydrolase, v | H2O + polyphosphate ⇌ H+ + 2 phosphate | vacuole | 3.6.1.10, 3.6.1.11 | PPX1 [YHR201C] or PPN1 [YDR452W] | -
r_4724: polyphosphate phosphohydrolase, m | H2O + polyphosphate ⇌ H+ + 2 phosphate | mitochondrion | 3.6.1.10, 3.6.1.11 | PPX1 [YHR201C] or PPN1 [YDR452W] | -
r_4725: polyphosphate phosphohydrolase, n | H2O + polyphosphate ⇌ H+ + 2 phosphate | nucleus | 3.6.1.10, 3.6.1.11 | PPX1 [YHR201C] or PPN1 [YDR452W] | -
r_0437: ferrocytochrome-c:hydrogen-peroxide oxidoreductase | 2 ferrocytochrome c + hydrogen peroxide → 2 ferricytochrome c + 2 H2O | mitochondrion | 1.11.1.5 | (CYC7 [YEL039C] and CCP1 [YKR066C]) or (CYC1 [YJR048W] and CCP1 [YKR066C]) | -
r_0439: ubiquinol:ferricytochrome c reductase | 2 ferricytochrome c [mitochondrion] + 1.266 H+ [mitochondrion] + ubiquinol-6 [mitochondrion] → 2 ferrocytochrome c [mitochondrion] + 2.532 H+ [cytoplasm] + ubiquinone-6 [mitochondrion] | several | 1.10.2.2 | (COB [Q0105] and COR1 [YBL045C] and QCR7 [YDR529C] and RIP1 [YEL024W] and CYC7 [YEL039C] and QCR6 [YFR033C] and QCR9 [YGR183C] and QCR10 [YHR001W-A] and QCR8 [YJL166W] and CYT1 [YOR065W] and QCR2 [YPR191W]) or (COB [Q0105] and COR1 [YBL045C] and QCR7 [YDR529C] and RIP1 [YEL024W] and QCR6 [YFR033C] and QCR9 [YGR183C] and QCR10 [YHR001W-A] and QCR8 [YJL166W] and CYC1 [YJR048W] and CYT1 [YOR065W] and QCR2 [YPR191W]) | -
r_0438: ferrocytochrome-c:oxygen oxidoreductase | ferrocytochrome c [mitochondrion] + 1.266 H+ [mitochondrion] + 0.25 oxygen [mitochondrion] → ferricytochrome c [mitochondrion] + 0.633 H+ [cytoplasm] + 0.5 H2O [mitochondrion] | several | 1.9.3.1 | (COX1 [Q0045] and COX2 [Q0250] and COX3 [Q0275] and COX9 [YDL067C] and CYC7 [YEL039C] and COX4 [YGL187C] and COX13 [YGL191W] and COX6 [YHR051W] and COX5B [YIL111W] and COX12 [YLR038C] and COX8 [YLR395C] and COX7 [YMR256C]) or (COX1 [Q0045] and COX2 [Q0250] and COX3 [Q0275] and COX9 [YDL067C] and CYC7 [YEL039C] and COX4 [YGL187C] and COX13 [YGL191W] and COX6 [YHR051W] and COX12 [YLR038C] and COX8 [YLR395C] and COX7 [YMR256C] and COX5A [YNL052W]) or (COX1 [Q0045] and COX2 [Q0250] and COX3 [Q0275] and COX9 [YDL067C] and COX4 [YGL187C] and COX13 [YGL191W] and COX6 [YHR051W] and COX5B [YIL111W] and CYC1 [YJR048W] and COX12 [YLR038C] and COX8 [YLR395C] and COX7 [YMR256C]) or (COX1 [Q0045] and COX2 [Q0250] and COX3 [Q0275] and COX9 [YDL067C] and COX4 [YGL187C] and COX13 [YGL191W] and COX6 [YHR051W] and CYC1 [YJR048W] and COX12 [YLR038C] and COX8 [YLR395C] and COX7 [YMR256C] and COX5A [YNL052W]) or (COX1 [Q0045] and COX2 [Q0250] and COX3 [Q0275] and COX9 [YDL067C] and COX23 [YHR116W] and COX20 [YDR231C] and COX18 [YGR062C] and COX16 [YJL003W] and COX11 [YPL132W] and COX19 [YLL018C-A]) | 21964735
r_4382: thiosulfate:ferricytochrome-c oxidoreductase | 2 ferricytochrome c [mitochondrion] + 2 thiosulfate [cytoplasm] ⇌ 2 ferrocytochrome c [mitochondrion] + tetrathionate [cytoplasm] | several | 1.8.2.2 | - | -